Path2Models BMID000000142218: Amino sugar and nucleotide sugar metabolism
Organism: Streptococcus pneumoniae SPN994038
30 reactions and 33 genes.
The model assigns no subsystems; reactions are grouped by the KEGG pathway of their KEGG reaction, so a group may be only a fragment of its pathway. Arrows are two-way because the pipeline did not curate directions.

1. UDP-glucose 4-epimerase (MNXR55998_i), EC 5.1.3.2
   UDP-D-glucose(2-) ⇌ UDP-alpha-D-galactose  (intracellular)
   Genes: SPN994038_13980 or SPN994038_16310

2. UDP-glucose:alpha-D-galactose-1-phosphate uridylyltransferase (MNXR56013_i), EC 2.7.7.12
   alpha-D-galactose 1-phosphate(2-) + UDP-D-glucose(2-) ⇌ alpha-D-glucose 1-phosphate(2-) + UDP-alpha-D-galactose  (intracellular)
   Genes: SPN994038_16170

3. alpha-D-Glucose 1-phosphate 1,6-phosphomutase (MNXR34277_i), EC 5.4.2.10, 5.4.2.2, 5.4.2.5, 5.4.2.6, 5.4.2.8
   alpha-D-glucose 6-phosphate(2-) ⇌ alpha-D-glucose 1-phosphate(2-)  (intracellular)
   Genes: SPN994038_12990

4. UTP:alpha-D-glucose-1-phosphate uridylyltransferase (MNXR37123_i), EC 2.7.7.9
   H(+) + diphosphate(3-) + UDP-D-glucose(2-) ⇌ H(+) + UTP (3-) + alpha-D-glucose 1-phosphate(2-)  (intracellular)
   Genes: SPN994038_18390

5. ATP:alpha-D-glucose-1-phosphate adenylyltransferase (MNXR33815_i), EC 2.7.7.27
   H(+) + ATP + alpha-D-glucose 1-phosphate(2-) ⇌ diphosphate(3-) + ADP-D-glucose  (intracellular)
   Genes: SPN994038_10160 or SPN994038_10170

6. UTP:N-acetyl-alpha-D-glucosamine-1-phosphate uridylyltransferase (MNXR5200_i), EC 2.7.7.23
   H(+) + diphosphate(3-) + UDP-N-acetyl-alpha-D-glucosamine(2-) ⇌ H(+) + UTP (3-) + N-acetyl-alpha-D-glucosamine 1-phosphate(2-)  (intracellular)
   Genes: SPN994038_08780

7. Acetyl-CoA:D-glucosamine-1-phosphate N-acetyltransferase (MNXR2417_i), EC 2.3.1.157
   H(+) + CoA + N-acetyl-alpha-D-glucosamine 1-phosphate(2-) ⇌ acetyl-CoA(4-) + alpha-D-glucosamine 1-phosphate(1-)  (intracellular)
   Genes: SPN994038_08780

8. acetyl-CoA:D-glucosamine-6-phosphate N-acetyltransferase (MNXR375_i), EC 2.3.1.4
   H(+) + CoA + N-acetyl-D-glucosamine 6-phosphate ⇌ acetyl-CoA(4-) + 2-ammonio-2-deoxy-D-glucopyranose 6-phosphate(1-)  (intracellular)
   Genes: SPN994038_18050

9. L-glutamine:D-fructose-6-phosphate isomerase (deaminating) (MNXR37162_i), EC 2.6.1.16
   L-glutamine zwitterion + beta-D-fructofuranose 6-phosphate(2-) ⇌ 2-ammonio-2-deoxy-D-glucopyranose 6-phosphate(1-) + L-glutamate  (intracellular)
   Genes: SPN994038_02800 or SPN994038_12340

10. D-glucosamine-6-phosphate aminohydrolase (ketol isomerizing) (MNXR37125_i), EC 3.5.99.6
   H2O + 2-ammonio-2-deoxy-D-glucopyranose 6-phosphate(1-) ⇌ NH4(+) + beta-D-fructofuranose 6-phosphate(2-)  (intracellular)
   Genes: SPN994038_12340 or SPN994038_02800

11. alpha-D-Glucose 6-phosphate ketol-isomerase (MNXR35757_i), EC 5.3.1.9
   beta-D-fructofuranose 6-phosphate(2-) ⇌ alpha-D-glucose 6-phosphate(2-)  (intracellular)
   Genes: SPN994038_18190

12. Protein-N(pai)-phosphohistidine:sugar N(pai)-phosphotransferase (MNXR15133_i), EC 2.7.1.69
   2 H(+) + alpha-D-glucose 6-phosphate(2-) + Protein histidine ⇌ D-glucopyranose + Protein N(pi)-phospho-L-histidine  (intracellular)
   Genes: SPN994038_06770 or SPN994038_14660

13. Protein-N(pai)-phosphohistidine:sugar N(pai)-phosphotransferase (MNXR15097_i), EC 2.7.1.69
   2 H(+) + D-mannopyranose 6-phosphate(2-) + Protein histidine ⇌ D-mannopyranose + Protein N(pi)-phospho-L-histidine  (intracellular)
   Genes: SPN994038_01040 or SPN994038_01050 or SPN994038_01060 or SPN994038_01070 or SPN994038_02940 or SPN994038_02950 or SPN994038_02960

14. Protein-N(pai)-phosphohistidine:sugar N(pai)-phosphotransferase (MNXR18215_i), EC 2.7.1.69
   2 H(+) + N-acetyl-beta-muramate 6-phosphate + Protein histidine ⇌ N-acetylmuramate + Protein N(pi)-phospho-L-histidine  (intracellular)
   Genes: SPN994038_06770

15. ATP:D-mannose 6-phosphotransferase (MNXR2949_i), EC 2.7.1.1, 2.7.1.7
   H(+) + D-mannopyranose 6-phosphate(2-) + ADP ⇌ D-mannopyranose + ATP  (intracellular)
   Genes: SPN994038_01040 or SPN994038_01050 or SPN994038_01060 or SPN994038_01070 or SPN994038_02940 or SPN994038_02950 or SPN994038_02960

16. ATP:alpha-D-glucose 6-phosphotransferase (MNXR14890_i), EC 2.7.1.1, 2.7.1.2
   H(+) + alpha-D-glucose 6-phosphate(2-) + ADP ⇌ ATP + alpha-D-glucose  (intracellular)
   Genes: SPN994038_06030

17. Polyphosphate:D-glucose 6-phosphotransferase (MNXR14977_i), EC 2.7.1.63
   an oligophosphate + alpha-D-glucose ⇌ an oligophosphate + alpha-D-glucose 6-phosphate(2-)  (intracellular)
   Genes: SPN994038_06030

18. ATP:D-fructose 6-phosphotransferase (MNXR35952_i), EC 2.7.1.1, 2.7.1.4
   H(+) + ADP + beta-D-fructofuranose 6-phosphate(2-) ⇌ beta-D-fructofuranose + ATP  (intracellular)
   Genes: SPN994038_15000

19. D-mannose-6-phosphate aldose-ketose-isomerase (MNXR35641_i), EC 5.3.1.8
   beta-D-fructofuranose 6-phosphate(2-) ⇌ D-mannopyranose 6-phosphate(2-)  (intracellular)
   Genes: SPN994038_06570

20. N-Acetyl-D-glucosamine-6-phosphate amidohydrolase (MNXR542_i), EC 3.5.1.25
   H2O + N-acetyl-D-glucosamine 6-phosphate ⇌ acetate + 2-ammonio-2-deoxy-D-glucopyranose 6-phosphate(1-)  (intracellular)
   Genes: SPN994038_18050

21. D-Glucosamine 1-phosphate 1,6-phosphomutase (MNXR4183_i), EC 5.4.2.10, 5.4.2.2
   alpha-D-glucosamine 1-phosphate(1-) ⇌ 2-ammonio-2-deoxy-D-glucopyranose 6-phosphate(1-)  (intracellular)
   Genes: SPN994038_13570

22. UTP:alpha-D-galactose-1-phosphate uridylyltransferase (MNXR55540_i), EC 2.7.7.10
   H(+) + diphosphate(3-) + UDP-alpha-D-galactose ⇌ H(+) + UTP (3-) + alpha-D-galactose 1-phosphate(2-)  (intracellular)
   Genes: SPN994038_16170

23. ATP:D-galactose 1-phosphotransferase (MNXR32659_i), EC 2.7.1.6
   H(+) + alpha-D-galactose 1-phosphate(2-) + ADP ⇌ ATP + D-galactopyranose  (intracellular)
   Genes: SPN994038_16180

24. Phosphoenolpyruvate:UDP-N-acetyl-D-glucosamine 1-carboxyvinyl-transferase (MNXR55980_i), EC 2.5.1.7
   UDP-N-acetyl-alpha-D-glucosamine(2-) + phosphoenolpyruvate ⇌ UDP-N-acetyl-3-O-(1-carboxylatovinyl)-alpha-D-glucosamine + phosphate  (intracellular)
   Genes: SPN994038_09810 or SPN994038_17180

25. UDP-N-acetylmuramate:NADP+ oxidoreductase (MNXR56251_i), EC 1.1.1.158
   H(+) + NADH(2-) + UDP-N-acetyl-3-O-(1-carboxylatovinyl)-alpha-D-glucosamine ⇌ UDP-N-acetyl-alpha-D-muramate + NAD(+)  (intracellular)
   Genes: SPN994038_12100

26. UDP-glucose:NAD+ 6-oxidoreductase (MNXR24865_i), EC 1.1.1.22
   H2O + UDP-D-glucose(2-) + 2 NAD(+) ⇌ 3 H(+) + 2 NADH(2-) + UDP-alpha-D-glucuronate(3-)  (intracellular)
   Genes: SPN994038_03530

27. UDP-N-acetylmuramate:NADP+ oxidoreductase (MNXR55988_i), EC 1.1.1.158
   H(+) + UDP-N-acetyl-3-O-(1-carboxylatovinyl)-alpha-D-glucosamine + NADPH ⇌ NADP(+) + UDP-N-acetyl-alpha-D-muramate  (intracellular)
   Genes: SPN994038_12100

28. N-Acetyl-D-glucosamine 6-phosphate 2-epimerase (MNXR55038_i), EC 5.1.3.9
   N-acetyl-D-glucosamine 6-phosphate ⇌ N-acetyl-D-mannosamine-6-phosphate  (intracellular)
   Genes: SPN994038_14670

29. chitobiose N-acetylglucosaminohydrolase (MNXR5635_i), EC 3.2.1.52
   N,N'-diacetylchitobiose + H2O ⇌ 2 N-acetyl-D-glucosamine  (intracellular)
   Genes: SPN994038_01010

30. D-Mannitol:NAD+ 2-oxidoreductase (MNXR54958_i), EC 4.1.3.3
   pyruvate + N-acetyl-alpha-D-mannosamine ⇌ N-acetylneuraminate  (intracellular)
   Genes: SPN994038_14590